S32_minglc_871_04-11-2021 (andreas-wagner-uzh/community-assembly-2022): Nicotinate and nicotinamide metabolism
Organism: an organism or community that the file does not name
9 reactions.
The model file names no subsystems; reactions are grouped by the subsystem or pathway that their identifiers have in BiGG, VMH, KEGG or MetaCyc, so a group may be only a fragment of its pathway.

- NADH + O2 + H+ + 6-Hydroxynicotinate ⇌ H2O + NAD + CO2 + 2,5-Dihydroxypyridine in the cytosol. 6-hydroxynicotinic acid monooxygenase, no gene assigned.
- NAD + L-Aspartate → NADH + H+ + iasp in the cytosol. L-aspartate:NAD+ oxidoreductase (deaminating), no gene assigned.
- H2O + Maleamate → NH3 + Maleate in the cytosol. Pyrazinamidase, no gene assigned.
- NADP + L-Aspartate → NADPH + H+ + iasp in the cytosol. L-aspartate:NADP+ oxidoreductase (deaminating), no gene assigned.
- H2O + N-Ribosylnicotinamide → H+ + rib-D + Nicotinamide in the cytosol. N-Ribosylnicotinamide ribohydrolase, no gene assigned.
- H2O + dnad → AMP + Nicotinate ribonucleotide in the cytosol. Deamino-NAD+ nucleotidohydrolase, no gene assigned.
- H2O + Nicotinate ribonucleotide ⇌ Phosphate + Nicotinate D-ribonucleoside in the cytosol. Nicotinate D-ribonucleotide phosphohydrolase, no gene assigned.
- Phosphate + Nicotinate D-ribonucleoside ⇌ H+ + Niacin + Ribose 1-phosphate in the cytosol. Nicotinate D-ribonucleoside:orthophosphate ribosyltransferase, no gene assigned.
- PPi + Nicotinate ribonucleotide ⇌ H+ + PRPP + Niacin in the cytosol. Nicotinate D-ribonucleotide:pyrophosphate phosphoribosyltransferase, no gene assigned.